Glycine and Serine Metabolism in an organism or community that the file does not name
Subsystem of GintestinalisAssemblageAWB (maureencarey/paradigm), a genome-scale metabolic model of an organism or community that the file does not name. It holds 8 reactions and 5 genes.
The model file names no subsystems; reactions are grouped by the subsystem or pathway that their identifiers have in BiGG, VMH, KEGG or MetaCyc, so a group may be only a fragment of its pathway.

1. D-serine dehydrogenase (DSERDHr)
   NADP+ + D-Serine -> 2-Aminomalonate semialdehyde + H+ + NADPH  (cytosol)
   Genes: GL50803_14626-t26_1-p1

2. Phosphoglycerate dehydrogenase (PGCD), EC 1.1.1.95
   3-Phospho-D-glycerate + NAD+ -> 3-Phosphohydroxypyruvate + H+ + NADH  (cytosol)

3. Phosphoserine transaminase (PSERT), EC 2.6.1.52
   3-Phosphohydroxypyruvate + L-Glutamate -> 2-Oxoglutarate + O-Phospho-L-serine  (cytosol)

4. Phosphoserine phosphatase (L-serine) (PSP_L), EC 3.1.3.3
   H2O + O-Phospho-L-serine -> Phosphate + L-Serine  (cytosol)

5. L-serine deaminase (SERD_L), EC 4.3.1.17, 4.3.1.19, 4.3.1.15
   L-Serine -> Ammonium + Pyruvate  (cytosol)
   Genes: (GL50803_15090-t26_1-p1 and GL50803_15090-t26_1-p1) or GL50803_12108-t26_1-p1 or GL50803_15090-t26_1-p1 or GL50803_24662-t26_1-p1

6. L-serine dehydrogenase (LSERDHr), EC 1.1.1.276
   NADP+ + L-Serine -> 2-Aminomalonate semialdehyde + H+ + NADPH  (cytosol)
   Genes: GL50803_14626-t26_1-p1

7. Glycine hydroxymethyltransferase, reversible (GHMT2r), EC 2.1.2.1
   L-Serine + 5,6,7,8-Tetrahydrofolate <-> Glycine + H2O + 5,10-Methylenetetrahydrofolate  (cytosol)

8. Glycine C-acetyltransferase (GLYAT), EC 2.3.1.37, 2.3.1.29
   Acetyl-CoA + Glycine -> L-2-Amino-3-oxobutanoate + CoA  (cytosol)
   Genes: GL50803_14374-t26_1-p1

Genes: GL50803_14626-t26_1-p1, GL50803_15090-t26_1-p1, GL50803_12108-t26_1-p1, GL50803_24662-t26_1-p1, GL50803_14374-t26_1-p1